Pathway: C5-Branched dibasic acid metabolism - Salmonella enterica subsp. enterica serovar Typhimurium 138736
KEGG pathway seni00660
Organism: Salmonella enterica subsp. enterica serovar Typhimurium 138736 (Prokaryotes > Bacteria > Enterobacteria > Salmonella)
The steps and any description are KEGG's general ones. This genome's genes are matched to them by orthology.
Class: Metabolism > Carbohydrate metabolism

## Isoleucine biosynthesis, pyruvate => 2-oxobutanoate (module M00535, partly present)
1) Pyruvate => (R)-2-Methylmalate. Reaction R07399. No gene is listed for this step.
2) (R)-2-Methylmalate <=> 2-Methylmaleate. (R)-2-Methylmalate <=> 2-Methylmaleate + H2O (R03896, EC 4.2.1.35). Catalysed by 3-isopropylmalate/(R)-2-methylmalate dehydratase large subunit: CY43_00550, CY43_01970; 3-isopropylmalate/(R)-2-methylmalate dehydratase small subunit: leuD (CY43_00545), CY43_01975.
3) 2-Methylmaleate <=> D-erythro-3-Methylmalate. 2-Methylmaleate + H2O <=> D-erythro-3-Methylmalate (R03898, EC 4.2.1.35). Catalysed by 3-isopropylmalate/(R)-2-methylmalate dehydratase large subunit: CY43_00550, CY43_01970; 3-isopropylmalate/(R)-2-methylmalate dehydratase small subunit: leuD, CY43_01975.
4) D-erythro-3-Methylmalate <=> 2-Oxobutanoate. 2-Oxobutanoate + CO2 + NADH + H+ <=> D-erythro-3-Methylmalate + NAD+ (R00994, EC 1.1.1.85). Catalysed by 3-isopropylmalate dehydrogenase: CY43_00555.

## Further reactions
  Pyruvate => (S)-2-Acetolactate. (S)-2-Acetolactate + CO2 <=> 2 Pyruvate (R00226, EC 2.2.1.6). Catalysed by acetolactate synthase I/II/III large subunit: CY43_00570, CY43_19690, CY43_20435; acetolactate synthase I/III small subunit: ilvH (CY43_00575), CY43_19685; acetolactate synthase II small subunit: ilvM (CY43_20440).
  Itaconate <=> Itaconyl-CoA. ATP + Itaconate + CoA <=> ADP + Orthophosphate + Itaconyl-CoA (R02404, EC 6.2.1.5). Catalysed by succinyl-CoA synthetase alpha subunit: CY43_03980; succinyl-CoA synthetase beta subunit: sucC (CY43_03975).
  Itaconyl-CoA <=> Itaconate. Succinyl-CoA + Itaconate <=> Succinate + Itaconyl-CoA (R02407, EC 2.8.3.-). Catalysed by itaconate CoA-transferase: CY43_16255.
  (3S)-Citramalyl-CoA <=> Itaconyl-CoA. (3S)-Citramalyl-CoA <=> Itaconyl-CoA + H2O (R02491, EC 4.2.1.56). Catalysed by itaconyl-CoA hydratase: CY43_16260.
